One subsystem of BT (cumbof/muODE), a genome-scale metabolic model of an organism or community that the file does not name: 5 reactions and 5 genes.

1. UDP-3-O-[(3R)-3-hydroxymyristoyl]-N-acetylglucosamine amidohydrolase, EC 3.5.1.108
   H2O + UDP-3-O-(beta-hydroxymyristoyl)-N-acetylglucosamine <-> Acetate + UDP-3-O-(beta-hydroxymyristoyl)-D-glucosamine  (cytosol)
   Genes: CP092641_1_2108

2. (3R)-3-hydroxymyristoyl-[acyl-carrier protein]:UDP-3-O-[(3R)-3-hydroxymyristoyl]-alpha-D-glucosamine N-acetyltransferase, EC 2.3.1.191
   UDP-3-O-(beta-hydroxymyristoyl)-D-glucosamine + HMA -> H+ + UDP-2,3-bis(3-hydroxytetradecanoyl)glucosamine + ACP  (cytosol)
   Genes: CP092641_1_2109

3. UDP-2,3-bis[(3R)-3-hydroxymyristoyl]-alpha-D-glucosamine 2,3-bis[(3R)-3-hydroxymyristoyl]-beta-D-glucosaminyl 1-phosphate phosphohydrolase, EC 3.6.1.54
   H2O + UDP-2,3-bis(3-hydroxytetradecanoyl)glucosamine -> 2 H+ + UMP + Lipid X  (cytosol)
   Genes: CP092641_1_1584

4. UDP-2,3-bis(3-hydroxytetradecanoyl)glucosamine:2,3-bis-(3-hydroxytetradecanoyl)-alpha-D-glucosaminyl-1-phosphate 2,3-bis(3-hydroxytetradecanoyl)-glucosaminyltransferase, EC 2.4.1.182
   UDP-2,3-bis(3-hydroxytetradecanoyl)glucosamine + Lipid X <-> UDP + Lipid A disaccharide  (cytosol)
   Genes: CP092641_1_1901

5. ATP:2,3,2',3'-tetrakis(3-hydroxytetradecanoyl)-D-glucosaminyl-beta-D-1,6-glucosaminyl-alpha-phosphate 4-O'-phosphotransferase, EC 2.7.1.130
   ATP + Lipid A disaccharide -> H+ + ADP + Lipid IV(A)  (cytosol)
   Genes: CP092641_1_4622

Subsystem: lipid IVA biosynthesis (2,3-diamino-2,3-dideoxy-D-glucopyranose-containing)